One subsystem of Andres (Talon-Jost/SynCom), a genome-scale metabolic model of an organism or community that the file does not name: 6 reactions and 4 genes.

1. N-(omega)-Hydroxyarginine,NADPH:oxygen oxidoreductase, EC 1.14.13.39
   2 O2 + NADPH + 2 N-(omega)-Hydroxyarginine → 2 H2O + H+ + NADP + 2 Citrulline + 2 NO  (cytosol)
   Genes: gnl_DSMZ_unitig_0_quiver_consensus_3187187_3185766 or gnl_DSMZ_unitig_0_quiver_consensus_4625515_4626888

2. L-Citrulline:L-aspartate ligase (AMP-forming), EC 6.3.4.5
   ATP + Citrulline + L-Aspartate → PPi + 2 H+ + AMP + L-Argininosuccinate  (cytosol)
   Genes: gnl_DSMZ_unitig_0_quiver_consensus_5617890_5616727

3. 2-(Nomega-L-arginino)succinate arginine-lyase (fumarate-forming), EC 4.3.2.1
   L-Argininosuccinate ⇌ Fumarate + L-Arginine  (cytosol)
   Genes: gnl_DSMZ_unitig_0_quiver_consensus_6776624_6778015

4. L-Arginine,NADPH:oxygen oxidoreductase (nitric-oxide-forming), EC 1.14.13.39
   3 O2 + NADPH + 2 L-Arginine → 2 H2O + H+ + NADP + 2 Citrulline + 2 NO  (cytosol)
   Genes: gnl_DSMZ_unitig_0_quiver_consensus_3187187_3185766 or gnl_DSMZ_unitig_0_quiver_consensus_4625515_4626888

5. L-Arginine,NADPH:oxygen oxidoreductase (N-(omega)-hydroxyarginine-forming), EC 1.14.13.39
   H+ + O2 + NADPH + L-Arginine → H2O + NADP + N-(omega)-Hydroxyarginine  (cytosol)
   Genes: gnl_DSMZ_unitig_0_quiver_consensus_3187187_3185766 or gnl_DSMZ_unitig_0_quiver_consensus_4625515_4626888

6. L-Arginine,NADPH:oxygen oxidoreductase (nitric-oxide-forming), EC 1.14.13.39
   H+ + 4 O2 + 3 NADPH + 2 L-Arginine → 4 H2O + 3 NADP + 2 Citrulline + 2 NO  (cytosol)
   Genes: gnl_DSMZ_unitig_0_quiver_consensus_3187187_3185766 or gnl_DSMZ_unitig_0_quiver_consensus_4625515_4626888

Genes: gnl_DSMZ_unitig_0_quiver_consensus_3187187_3185766, gnl_DSMZ_unitig_0_quiver_consensus_4625515_4626888, gnl_DSMZ_unitig_0_quiver_consensus_6776624_6778015, gnl_DSMZ_unitig_0_quiver_consensus_5617890_5616727

Subsystem: nitric oxide biosynthesis II (mammals)